One subsystem of Path2Models BMID000000142279, a genome-scale metabolic model of Taylorella equigenitalis 14/56: 7 reactions and 4 genes.
The model assigns no subsystems; reactions are grouped by the KEGG pathway of their KEGG reaction, so a group may be only a fragment of its pathway. Arrows are two-way because the pipeline did not curate directions.

reaction | equation | compartment | EC | gene rule | PMID
L-Glutamate:ammonia ligase (ADP-forming) | H(+) + L-glutamine zwitterion + ADP + phosphate ⇌ NH4(+) + ATP + L-glutamate | intracellular | 6.3.1.2 | KUK_0240 | -
L-Glutamate:NADP+ oxidoreductase (deaminating) | H2O + NADP(+) + L-glutamate ⇌ H(+) + NH4(+) + 2-oxoglutarate + NADPH | intracellular | 1.4.1.13, 1.4.1.2, 1.4.1.3, 1.4.1.4 | KUK_0181 | -
L-glutamate:NAD+ oxidoreductase (deaminating) | H2O + NAD(+) + L-glutamate ⇌ H(+) + NADH(2-) + NH4(+) + 2-oxoglutarate | intracellular | 1.4.1.2, 1.4.1.3, 1.4.1.4 | KUK_0181 | -
L-glutamate:NAD+ oxidoreductase (transaminating) | H(+) + NADH(2-) + 2-oxoglutarate + L-glutamine zwitterion ⇌ NAD(+) + 2 L-glutamate | intracellular | 1.4.1.14 | KUK_0181 or KUK_0138 | -
L-Glutamate:NADP+ oxidoreductase (transaminating) | H(+) + 2-oxoglutarate + L-glutamine zwitterion + NADPH ⇌ NADP(+) + 2 L-glutamate | intracellular | 1.4.1.13 | KUK_0181 or KUK_0138 | -
nitric-oxide:ferricytochrome-c oxidoreductase | H2O + nitric oxide + ferricytochrome c ⇌ H(+) + nitrite + ferrocytochrome c | intracellular | 1.7.2.1 | KUK_0832 | -
nitric-oxide:oxidized azurin oxidoreductase | H2O + nitric oxide + an oxidized azurin ⇌ H(+) + nitrite + a reduced azurin | intracellular | 1.7.2.1 | KUK_0832 | -

Subsystem: Nitrogen metabolism